One subsystem of Lactobacillus rhamnosus strain RI-004 (Tjmoutinho/Lactobacillus), a genome-scale metabolic model of Lacticaseibacillus rhamnosus: 12 reactions and 5 genes.
The model file names no subsystems; reactions are grouped by the subsystem or pathway that their identifiers have in BiGG, VMH, KEGG or MetaCyc, so a group may be only a fragment of its pathway.

- CoA + H+ + hexadecanoyl-acp <=> Palmitoyl-CoA + ACP in the cytosol. [Acyl-carrier-protein] acetyltransferase, encoded by 47715_._244_._peg_._2422.
- H+ + Malonyl-CoA + ACP <=> CoA + Malonyl-acyl-carrierprotein- in the cytosol. Malonyl-CoA:[acyl-carrier-protein] S-malonyltransferase (EC 2.3.1.39, 2.3.1.85, 2.3.1.86), encoded by 47715_._244_._peg_._2422.
- Butyryl-ACP + Malonyl-acyl-carrierprotein- => CO2 + 3-Oxohexanoyl-[acp] + ACP in the cytosol. butyryl-[acyl-carrier protein]:malonyl-[acyl-carrier-protein] C-acyltransferase (decarboxylating) (EC 2.3.1.179, 2.3.1.180, 2.3.1.41), encoded by 47715_._244_._peg_._2420 and 47715_._244_._peg_._2425.
- Acetyl-CoA + ACP <=> CoA + Acetyl-ACP in the cytosol. acetyl-CoA:[acyl-carrier-protein] S-acetyltransferase (EC 2.3.1.179, 2.3.1.180, 2.3.1.38), encoded by 47715_._244_._peg_._2420 and 47715_._244_._peg_._2425.
- Malonyl-acyl-carrierprotein- + Acetyl-ACP => CO2 + Acetoacetyl-ACP + ACP in the cytosol. Acyl-[acyl-carrier-protein]:malonyl-[acyl-carrier-protein] C-acyltransferase (decarboxylating) (EC 2.3.1.179, 2.3.1.180, 2.3.1.41), encoded by 47715_._244_._peg_._2420 and 47715_._244_._peg_._2425.
- H+ + Hexanoyl-ACP + Malonyl-acyl-carrierprotein- => CO2 + 3-oxooctanoyl-acp + ACP in the cytosol. hexanoyl-[acyl-carrier protein]:malonyl-[acyl-carrier-protein] C-acyltransferase (decarboxylating) (EC 2.3.1.179, 2.3.1.180, 2.3.1.41), encoded by 47715_._244_._peg_._2420 and 47715_._244_._peg_._2425.
- Decanoyl-ACP + Malonyl-acyl-carrierprotein- => CO2 + 3-oxododecanoyl-acp + ACP in the cytosol. Decanoyl-[acyl-carrier protein]:malonyl-[acyl-carrier-protein] C-acyltransferase (decarboxylating) (EC 2.3.1.179, 2.3.1.180, 2.3.1.41), encoded by 47715_._244_._peg_._2420 and 47715_._244_._peg_._2425.
- Dodecanoyl-ACP + Malonyl-acyl-carrierprotein- => CO2 + 3-oxotetradecanoyl-acp + ACP in the cytosol. dodecanoyl-[acyl-carrier-protein]:malonyl-[acyl-carrier-protein] C-acyltransferase (decarboxylating) (EC 2.3.1.179, 2.3.1.180, 2.3.1.41), encoded by 47715_._244_._peg_._2420 and 47715_._244_._peg_._2425.
- Myristoyl-ACP + Malonyl-acyl-carrierprotein- => CO2 + 3-oxohexadecanoyl-acp + ACP in the cytosol. Tetradecanoyl-[acyl-carrier protein]:malonyl-[acyl-carrier-protein] C-acyltransferase (decarboxylating) (EC 2.3.1.179, 2.3.1.180, 2.3.1.41), encoded by 47715_._244_._peg_._2420 and 47715_._244_._peg_._2425.
- Octanoyl-ACP + Malonyl-acyl-carrierprotein- => CO2 + 3-oxodecanoyl-acp + ACP in the cytosol. Octanoyl-[acyl-carrier protein]:malonyl-[acyl-carrier-protein] C-acyltransferase (decarboxylating) (EC 2.3.1.179, 2.3.1.180, 2.3.1.41), encoded by 47715_._244_._peg_._2420 and 47715_._244_._peg_._2425.
- ATP + CoA + Palmitate => PPi + AMP + H+ + Palmitoyl-CoA in the cytosol. Palmitate:CoA ligase (AMP-forming) (EC 6.2.1.3), encoded by 47715_._244_._peg_._684.
- ATP + Acetyl-CoA + H2CO3 <=> ADP + Phosphate + H+ + Malonyl-CoA in the cytosol. Acetyl-CoA:carbon-dioxide ligase (ADP-forming) (EC 6.4.1.2), encoded by 47715_._244_._peg_._1763.

Genes: 47715_._244_._peg_._2420, 47715_._244_._peg_._2425, 47715_._244_._peg_._2422, 47715_._244_._peg_._684, 47715_._244_._peg_._1763

Subsystem: Fatty acid biosynthesis